2702.337 (emmamglass/Gardnerella_Pangenome): Terpenoid backbone biosynthesis
Organism: Gardnerella vaginalis
10 reactions and 7 genes.
The model file names no subsystems; reactions are grouped by the subsystem or pathway that their identifiers have in BiGG, VMH, KEGG or MetaCyc, so a group may be only a fragment of its pathway.
Gene identifiers with a prefix, such as tfr:BR63_04245, appear to be sequence matches in KEGG and can belong to other species.

- 1-Hydroxy-2-methyl-2-butenyl 4-diphosphate + NADH + H+ → DMAPP + H2O + NAD in the cytosol. (E)-4-hydroxy-3-methylbut-2-en-1-yl diphosphate reductase (EC 1.17.1.2), encoded by tfr:BR63_04245.
- Isopentenyldiphosphate ⇌ DMAPP in the cytosol. Isopentenylpyrophosphate Isomerase (EC 5.3.3.2), encoded by gvg:HMPREF0421_21151.
- Isopentenyldiphosphate + DMAPP → PPi + H+ + Geranyldiphosphate in the cytosol. (2E,6E)-farnesyl diphosphate synthetase (EC 2.5.1.1), encoded by gvh:HMPREF9231_0947.
- Geranyldiphosphate + Isopentenyldiphosphate → Farnesyldiphosphate + PPi + H+ in the cytosol. (2E,6E)-farnesyl diphosphate synthase (EC 2.5.1.10), encoded by gvh:HMPREF9231_0947.
- Isopentenyldiphosphate + Farnesyldiphosphate → Geranylgeranyl diphosphate + PPi + H+ in the cytosol. Trans,Trans-Farnesyl-Diphosphate:Isopentenyl-Diphosphate Farnesyltranstransferase (EC 2.5.1.29), encoded by gvh:HMPREF9231_0947.
- NADPH + H+ + 1-Hydroxy-2-methyl-2-butenyl 4-diphosphate → Isopentenyldiphosphate + H2O + NADP in the cytosol. (E)-4-hydroxy-3-methylbut-2-en-1-yl diphosphate reductase (EC 1.17.1.2), encoded by tfr:BR63_04245.
- trans,trans,cis-Geranylgeranyl diphosphate + 7 Isopentenyldiphosphate → 7 PPi + 7 H+ + Bactoprenyl diphosphate in the cytosol. Di-Trans,Poly-Cis-Decaprenyl-Diphosphate:Isopentenyl-Diphosphate (EC 2.5.1.31), encoded by gvg:HMPREF0421_20508.
- S-Farnesyl protein + H2O ⇌ Peptide + Protein C-terminal S-farnesyl-L-cysteine in the cytosol. CAAX protease (EC 3.4.22.-, 3.4.24.84), encoded by stri:C7M71_006460.
- 5-diphosphomevalonate + ATP → Isopentenyldiphosphate + ADP + Phosphate + CO2 in the cytosol. Atp:(R)-5-Diphosphomevalonate Carboxy-Lyase (Adding Atp; Isopentenyl-Diphosphate-Forming) (EC 4.1.1.33), encoded by gvg:HMPREF0421_21152.
- Mevalonic acid + 2 NAD + CoA ⇌ 2 NADH + 2 H+ + HMG-CoA in the cytosol. Hydroxymethylglutaryl-Coa Reductase (EC 1.1.1.88), encoded by gvh:HMPREF9231_0431.